One subsystem of iJN746 (SBRG/bigg_models), a genome-scale metabolic model of Pseudomonas putida KT2440: 13 reactions and 13 genes.

1. ASPKi
   ATP + L-Aspartate => 4-Phospho-L-aspartate + ADP  (cytosol)
   Genes: PP_4473

2. ASADi
   NADPH + H+ + 4-Phospho-L-aspartate => NADP+ + L-Aspartate 4-semialdehyde + Phosphate  (cytosol)
   Genes: PP_1989

3. Dihydrodipicolinate synthase
   Pyruvate + L-Aspartate 4-semialdehyde => 2 H2O + 2,3-Dihydrodipicolinate + H+  (cytosol)
   Genes: PP_1237

4. Dihydrodipicolinate reductase (NADPH), EC 1.3.1.26
   NADPH + 2,3-Dihydrodipicolinate + H+ => NADP+ + 2,3,4,5-Tetrahydrodipicolinate  (cytosol)
   Genes: PP_4725

5. Tetrahydrodipicolinate succinylase, EC 2.3.1.117
   H2O + 2,3,4,5-Tetrahydrodipicolinate + Succinyl-CoA => CoA + N-Succinyl-2-L-amino-6-oxoheptanedioate  (cytosol)
   Genes: PP_1530

6. Succinyldiaminopimelate transaminase, EC 2.6.1.17
   N-Succinyl-LL-2,6-diaminoheptanedioate + 2-Oxoglutarate <=> N-Succinyl-2-L-amino-6-oxoheptanedioate + L-Glutamate  (cytosol)
   Genes: PP_1588

7. HSDx
   L-Homoserine + NAD+ <=> NADH + L-Aspartate 4-semialdehyde + H+  (cytosol)
   Genes: PP_1470

8. Cadaverine aminotranferase
   2-Oxoglutarate + 1,5-Diaminopentane => L-Glutamate + H2O + Piperideine + H+  (cytosol)

9. Piperideine dehydrogenase, EC 1.5.1
   2 H2O + Piperideine + NAD+ => H+ + 5-Aminopentanoate + NADH  (cytosol)

10. Succinyl-diaminopimelate desuccinylase, EC 3.5.1.18
   H2O + N-Succinyl-LL-2,6-diaminoheptanedioate => Succinate + LL-2,6-Diaminoheptanedioate  (cytosol)
   Genes: PP_1525

11. Diaminopimelate epimerase, EC 5.1.1.7
   LL-2,6-Diaminoheptanedioate <=> meso-2,6-Diaminoheptanedioate  (cytosol)
   Genes: (PP_3790) or (PP_5228)

12. Diaminopimelate decarboxylase, EC 4.1.1.20
   H+ + meso-2,6-Diaminoheptanedioate => CO2 + L-Lysine  (cytosol)
   Genes: (PP_5227) or (PP_2077)

13. Lysyl-tRNA synthetase, EC 6.1.1.6
   tRNA(Lys) + L-Lysine + ATP => L-Lysine-tRNA (Lys) + AMP + Diphosphate  (cytosol)
   Genes: PP_1496

Genes: PP_4473, PP_1989, PP_3790, PP_5228, PP_5227, PP_2077, PP_4725, PP_1237, PP_1470, PP_1496, PP_1525, PP_1588, PP_1530

Subsystem: Lysine Biosynthesis